AGORA2 Ruminococcaceae nov ERR2221184: Methionine and cysteine metabolism
Organism: Ruminococcaceae nov ERR2221184
11 reactions and 13 genes.

1. S-adenosylhomocysteine nucleosidase reversible (AHCYSNS_r), EC 3.2.2.9
   S-Adenosyl-L-homocysteine + H2O <=> Adenine + S-Ribosyl-L-homocysteine  (cytosol)
   Genes: ERR2221184.contigs.RAST.CDS.928 and ERR2221184.contigs.RAST.CDS.928

2. S-ribosylhomocysteine cleavage enzyme (RHCCE), EC 4.4.1.21
   S-Ribosyl-L-homocysteine => 4,5-dihydroxy-2,3-pentanedione + L-homocysteine  (cytosol)
   Genes: ERR2221184.contigs.RAST.CDS.1982

3. O-Acetyl-L-homoserine acetate-lyase (AHSERL3), EC 2.5.1.49
   O-Acetyl-L-homoserine + Reduced thioredoxin + thiosulfate(2-) <=> Acetate + H+ + L-homocysteine + Sulfite + Oxidized thioredoxin  (cytosol)
   Genes: ERR2221184.contigs.RAST.CDS.366 or ERR2221184.contigs.RAST.CDS.1292

4. cysteine synthase (Thiosulfate) (CYSS3r), EC 2.5.1.47
   O-Acetyl-L-serine + Reduced thioredoxin + thiosulfate(2-) <=> Acetate + L-cysteine + H+ + Sulfite + Oxidized thioredoxin  (cytosol)
   Genes: ERR2221184.contigs.RAST.CDS.364 or ERR2221184.contigs.RAST.CDS.3383

5. 5-MethyltetrahydrofolateL-homocysteine S-methyltransferase (METSr), EC 2.1.1.13
   5-Methyltetrahydrofolate + L-homocysteine <=> H+ + L-methionine + 5,6,7,8-Tetrahydrofolate  (cytosol)
   Genes: ERR2221184.contigs.RAST.CDS.2605 or ERR2221184.contigs.RAST.CDS.2768

6. Methionine Adenosyltransferase (METAT), EC 2.5.1.6
   ATP + H2O + L-methionine => S-Adenosyl-L-methionine + phosphate + Diphosphate  (cytosol)
   Genes: ERR2221184.contigs.RAST.CDS.1308 or ERR2221184.contigs.RAST.CDS.2418 or ERR2221184.contigs.RAST.CDS.1337

7. O-acetylhomoserine (thiol)-lyase (AHSERL2), EC 2.5.1.49
   O-Acetyl-L-homoserine + Hydrogen sulfide => Acetate + H+ + L-homocysteine  (cytosol)
   Genes: ERR2221184.contigs.RAST.CDS.366 or ERR2221184.contigs.RAST.CDS.1292

8. homoserine O-succinyltransferase (HSST), EC 2.3.1.46
   L-homoserine + Succinyl-CoA => CoA + O-Succinyl-L-homoserine  (cytosol)
   Genes: ERR2221184.contigs.RAST.CDS.2619

9. O-succinylhomoserine lyase (H2S), irreversible (SHSL2), EC 4.2.99.9
   Hydrogen sulfide + O-Succinyl-L-homoserine => H+ + L-homocysteine + Succinate  (cytosol)
   Genes: ERR2221184.contigs.RAST.CDS.1292 or ERR2221184.contigs.RAST.CDS.366

10. Serine acetyltransferase (EC 2.3.1.30) (SERATi)
   Acetyl-CoA + L-serine => O-Acetyl-L-serine + CoA  (cytosol)
   Genes: ERR2221184.contigs.RAST.CDS.3256

11. cysteine synthase (CYSS), EC 2.5.1.47
   O-Acetyl-L-serine + Hydrogen sulfide => Acetate + L-cysteine + H+  (cytosol)
   Genes: ERR2221184.contigs.RAST.CDS.364 or ERR2221184.contigs.RAST.CDS.3383